vh2_transposed_filled_constrained (YahyaFarooqi/AntiGEM): Fatty Acid Degradation
Organism: Bacillus subtilis subsp. subtilis str. 168
5 reactions and 9 genes.
The model file names no subsystems; reactions are grouped by the subsystem or pathway that their identifiers have in BiGG, VMH, KEGG or MetaCyc, so a group may be only a fragment of its pathway.

1. Acyl-CoA dehydrogenase (hexanoyl-CoA) (ACOAD2), EC 1.3.1.44
   H+ + Trans-Hex-2-enoyl-CoA + Nicotinamide adenine dinucleotide - reduced ⇌ Hexanoyl-CoA (n-C6:0CoA) + Nicotinamide adenine dinucleotide  (cytosol)
   Genes: acdA or mmgC
   MetaNetX MNXR95308

2. Acyl-CoA dehydrogenase (butanoyl-CoA) (ACOAD1), EC 1.3.1.44, 1.3.99.2, 1.3.1.9
   Crotonoyl-CoA + H+ + Nicotinamide adenine dinucleotide - reduced ⇌ Butanoyl-CoA + Nicotinamide adenine dinucleotide  (cytosol)
   Genes: fadE or mmgC or acdA or ldeJ or ydbM
   KEGG R01171; MetaNetX MNXR95305

3. Acyl-CoA dehydrogenase (octanoyl-CoA) (ACOAD3), EC 1.3.99.3
   Nicotinamide adenine dinucleotide + Octanoyl-CoA (n-C8:0CoA) ⇌ H+ + Nicotinamide adenine dinucleotide - reduced + Trans-Oct-2-enoyl-CoA  (cytosol)
   Genes: mmgC or acdA
   MetaNetX MNXR95310

4. Acyl-CoA dehydrogenase (tetradecanoyl-CoA) (ACOAD6), EC 1.3.99.3
   Nicotinamide adenine dinucleotide + Tetradecanoyl-CoA (n-C14:0CoA) ⇌ H+ + Nicotinamide adenine dinucleotide - reduced + Trans-Tetradec-2-enoyl-CoA  (cytosol)
   Genes: acdA or mmgC
   MetaNetX MNXR95315

5. Fatty acid  CoA ligase  octadecanoate (FACOAL180_2), EC 6.2.1.3
   ATP + Coenzyme A + Octadecanoate (n-C18:0) ⇌ AMP + Diphosphate + Stearyl CoA n C180CoA  (cytosol)
   Genes: lcfB or yhfT or ldeI or lcfA
   Rhea 33618, 33616; MetaNetX MNXR99164

Genes: acdA, mmgC, fadE, ldeJ, ydbM, lcfB, yhfT, ldeI, lcfA